One subsystem of Microcystis_aeruginosa_SPC_777_net_KBase_model (jackmeersman/ComputationalBiologyResearch), a genome-scale metabolic model of Microcystis aeruginosa: 7 reactions and 8 genes.
The model file names no subsystems; reactions are grouped by the subsystem or pathway that their identifiers have in BiGG, VMH, KEGG or MetaCyc, so a group may be only a fragment of its pathway.

- Glycine → 3 H+ + Iminoglycine in the cytosol_0. glycine oxidase (EC 1.4.3.19), encoded by kb|g.32213.CDS.3090.
- H2O + Thiamin → H+ + Toxopyrimidine + 4-Methyl-5--2-hydroxyethyl-thiazole in the cytosol_0. Thiamin hydrolase (EC 3.5.99.2), encoded by kb|g.32213.CDS.4119 or kb|g.32213.CDS.2664.
- ATP + Toxopyrimidine ⇌ ADP + H+ + 4-Amino-5-phosphomethyl-2-methylpyrimidine in the cytosol_0. ATP:4-amino-5-hydroxymethyl-2-methylpyrimidine 5-phosphotransferase (EC 2.7.1.49), encoded by kb|g.32213.CDS.3955 or kb|g.32213.CDS.562.
- ATP + H+ + 4-Amino-5-phosphomethyl-2-methylpyrimidine ⇌ ADP + 4-Amino-2-methyl-5-diphosphomethylpyrimidine in the cytosol_0. ATP:4-amino-2-methyl-5-phosphomethylpyrimidine phosphotransferase (EC 2.7.4.7), encoded by kb|g.32213.CDS.562 or kb|g.32213.CDS.3955.
- 4-Methyl-5--2-phosphoethyl-thiazole + 4-Amino-2-methyl-5-diphosphomethylpyrimidine ⇌ PPi + Thiamine phosphate in the cytosol_0. 2 methyl 4 amino 5 hydroxymethylpyrimidine diphosphate 4 methyl 5 2 phosphoethyl thiazole 2 methyl 4 aminopyridine 5 methenyltransferase (EC 2.5.1.3), encoded by kb|g.32213.CDS.3532.
- ATP + H+ + Thiamine phosphate ⇌ ADP + TPP in the cytosol_0. ATP:thiamin-phosphate phosphotransferase (EC 2.7.4.16), encoded by kb|g.32213.CDS.5605.
- Pyruvate + H+ + Glyceraldehyde3-phosphate → CO2 + 1-deoxy-D-xylulose5-phosphate in the cytosol_0. 1-Deoxy-D-xylulose-5-phosphate pyruvate-lyase (carboxylating) (EC 2.2.1.7), encoded by kb|g.32213.CDS.3297.

Genes: kb|g.32213.CDS.3532, kb|g.32213.CDS.3955, kb|g.32213.CDS.562, kb|g.32213.CDS.3090, kb|g.32213.CDS.4119, kb|g.32213.CDS.2664, kb|g.32213.CDS.3297, kb|g.32213.CDS.5605

Subsystem: Thiamine metabolism